Cardiolipin Biosynthesis CL(14:0/16:1(9Z)/18:1(9Z)/18:2(9Z,12Z)) (SMP0628678)

Organism: Rattus norvegicus
Category: Metabolite Pathway / Metabolic
Propagated by homology from SMP0200168

Description
Cardiolipin (CL) is an important component of the inner mitochondrial membrane where it constitutes about 20% of the total lipid composition. It is essential for the optimal function of numerous enzymes that are involved in mitochondrial energy metabolism (Wikipedia). Cardiolipin biosynthesis occurs mainly in the mitochondria, but there also exists an alternative synthesis route for CDP-diacylglycerol that takes place in the endoplasmic reticulum. This second route may supplement this pathway. All membrane-localized enzymes are coloured dark green in the image. First, dihydroxyacetone phosphate (or glycerone phosphate) from glycolysis is used by the cytosolic enzyme glycerol-3-phosphate dehydrogenase [NAD(+)] to synthesize sn-glycerol 3-phosphate. Second, the mitochondrial outer membrane enzyme glycerol-3-phosphate acyltransferase esterifies an acyl-group to the sn-1 position of sn-glycerol 3-phosphate to form 1-acyl-sn-glycerol 3-phosphate (lysophosphatidic acid or LPA). Third, the enzyme 1-acyl-sn-glycerol-3-phosphate acyltransferase converts LPA into phosphatidic acid (PA or 1,2-diacyl-sn-glycerol 3-phosphate) by esterifying an acyl-group to the sn-2 position of the glycerol backbone. PA is then transferred to the inner mitochondrial membrane to continue cardiolipin synthesis. Fourth, magnesium-dependent phosphatidate cytidylyltransferase catalyzes the conversion of PA into CDP-diacylglycerol. Fifth, CDP-diacylglycerol--glycerol-3-phosphate 3-phosphatidyltransferase synthesizes phosphatidylglycerophosphate (PGP). Sixth, phosphatidylglycerophosphatase and protein-tyrosine phosphatase dephosphorylates PGP to form phosphatidylglycerol (PG). Last, cardiolipin synthase catalyzes the synthesis of cardiolipin by transferring a phosphatidyl group from a second CDP-diacylglycerol to PG. It requires a divalent metal cation cofactor.

References
PMID 15057822, PMID 22673903, PMID 15489334, PMID 15632090